Phenylalanine, tyrosine and tryptophan biosynthesis in Actinoplanes missouriensis 431
Subsystem of KBase model GCF_000284295.1, a genome-scale metabolic model of Actinoplanes missouriensis 431. It holds 19 reactions and 20 genes.
The model file names no subsystems; reactions are grouped by the subsystem or pathway that their identifiers have in BiGG, VMH, KEGG or MetaCyc, so a group may be only a fragment of its pathway.

1. L-arogenate:NADP+ oxidoreductase, EC 1.3.1.78, 1.3.1.79
   NADP + Pretyrosine -> NADPH + CO2 + L-Tyrosine  (cytosol)
   Genes: AMIS_RS38825
   KEGG R00733

2. ATP:shikimate 3-phosphotransferase, EC 2.7.1.71
   ATP + Shikimate <-> ADP + H+ + 3-phosphoshikimate  (cytosol)
   Genes: AMIS_RS30660
   KEGG R02412

3. Phosphoenolpyruvate:3-phosphoshikimate 5-O-(1-carboxyvinyl)-transferase, EC 2.5.1.19
   Phosphoenolpyruvate + 3-phosphoshikimate <-> Phosphate + 5-O--1-Carboxyvinyl-3-phosphoshikimate  (cytosol)
   Genes: AMIS_RS36045
   KEGG R03460

4. 5-O-(1-Carboxyvinyl)-3-phosphoshikimate phosphate-lyase (chorismate-forming), EC 4.2.3.5
   5-O--1-Carboxyvinyl-3-phosphoshikimate -> Phosphate + Chorismate  (cytosol)
   Genes: AMIS_RS30665
   KEGG R01714

5. Chorismate pyruvate-lyase (amino-accepting), EC 4.1.3.27
   L-Glutamine + Chorismate -> Pyruvate + L-Glutamate + H+ + Anthranilate  (cytosol)
   Genes: AMIS_RS00250 and AMIS_RS07860
   KEGG R00986

6. N-(5-Phospho-D-ribosyl)anthranilate:pyrophosphate phosphoribosyl-transferase, EC 2.4.2.18
   Anthranilate + PRPP -> PPi + H+ + N-5-phosphoribosyl-anthranilate  (cytosol)
   Genes: AMIS_RS07145
   KEGG R01073

7. N-(5-Phospho-beta-D-ribosyl)anthranilate ketol-isomerase, EC 5.3.1.24
   N-5-phosphoribosyl-anthranilate -> 1-(2-carboxyphenylamino)-1-deoxyribulose 5-phosphate  (cytosol)
   KEGG R03509

8. 1-(2-Carboxyphenylamino)-1-deoxy-D-ribulose-5-phosphate carboxy-lyase(cyclizing), EC 4.1.1.48
   H+ + 1-(2-carboxyphenylamino)-1-deoxyribulose 5-phosphate -> H2O + CO2 + Indoleglycerol phosphate  (cytosol)
   Genes: AMIS_RS07875
   KEGG R03508

9. (1S,2R)-1-C-(indol-3-yl)glycerol 3-phosphate D-glyceraldehyde-3-phosphate-lyase, EC 4.1.2.8, 4.2.1.20
   Indoleglycerol phosphate <-> Glyceraldehyde3-phosphate + indol  (cytosol)
   Genes: AMIS_RS07885 and AMIS_RS01850 and AMIS_RS07880
   KEGG R02340

10. L-serine hydro-lyase (adding indole; L-tryptophan-forming), EC 4.2.1.122, 4.2.1.20
   L-Serine + indol -> H2O + L-Tryptophan  (cytosol)
   Genes: AMIS_RS07885 and AMIS_RS01850 and AMIS_RS07880
   KEGG R00674

11. chorismate pyruvate-lyase (amino-accepting; anthranilate-forming), EC 4.1.3.27
   NH3 + Chorismate -> H2O + Pyruvate + H+ + Anthranilate  (cytosol)
   Genes: AMIS_RS00250 and AMIS_RS07860
   KEGG R00985

12. Chorismate pyruvatemutase, EC 5.4.99.5
   Chorismate -> Prephenate  (cytosol)
   KEGG R01715

13. prephenate hydro-lyase (decarboxylating; phenylpyruvate-forming), EC 4.2.1.51, 4.2.1.91
   H+ + Prephenate -> H2O + CO2 + Phenylpyruvate  (cytosol)
   Genes: AMIS_RS39750
   KEGG R01373

14. L-arogenate:2-oxoglutarate aminotransferase, EC 2.6.1.57, 2.6.1.78
   Oxaloacetate + Pretyrosine <-> L-Aspartate + Prephenate  (cytosol)
   Genes: AMIS_RS38215
   KEGG R01731

15. Shikimate:NADP+ 3-oxidoreductase, EC 1.1.1.25, 1.1.1.282
   NADP + Shikimate <-> NADPH + H+ + 3-Dehydroshikimate  (cytosol)
   Genes: AMIS_RS30675 or AMIS_RS32850
   KEGG R02413

16. Phosphoenolpyruvate:D-erythrose-4-phosphate C-(1-carboxyvinyl)transferase (phosphate hydrolysing, 2-carboxy-2-oxoethyl-forming), EC 2.5.1.54, 4.1.2.15
   H2O + Phosphoenolpyruvate + D-Erythrose4-phosphate -> Phosphate + DAHP  (cytosol)
   Genes: AMIS_RS02600 and AMIS_RS07400
   KEGG R01826

17. 2-Dehydro-3-deoxy-D-arabino-heptonate 7-phosphate phosphate-lyase (cyclyzing), EC 4.2.3.4
   DAHP -> Phosphate + 5-Dehydroquinate  (cytosol)
   Genes: AMIS_RS30645 and AMIS_RS15795
   KEGG R03083

18. 3-Dehydroquinate hydro-lyase, EC 4.2.1.10
   5-Dehydroquinate -> H2O + 3-Dehydroshikimate  (cytosol)
   Genes: AMIS_RS30640
   KEGG R03084

19. L-arogenate:NAD+ oxidoreductase, EC 1.3.1.43, 1.3.1.79
   NAD + Pretyrosine -> NADH + CO2 + L-Tyrosine  (cytosol)
   Genes: AMIS_RS38825
   KEGG R00732